AGORA2 Bacillus cereus ATCC 10987: Transport, extracellular (part 1 of 2)
Organism: Bacillus cereus ATCC 10987
207 reactions and 252 genes.

1. 1,5-Diaminopentane (cadaverine) export (15DAPt)
   1,5-Diaminopentane [cytosol] => 1,5-Diaminopentane [extracellular space]

2. 2-Oxobutanoate transport via proton symport, reversible (2OBUTt2r)
   2-Oxobutanoate [extracellular space] + H+ [extracellular space] <=> 2-Oxobutanoate [cytosol] + H+ [cytosol]

3. 3-Hydroxyphenylacetate transport in via proton symport reversible (33HPHACt2r)
   3-Hydroxyphenylacetate [extracellular space] + H+ [extracellular space] <=> 3-Hydroxyphenylacetate [cytosol] + H+ [cytosol]

4. (3,4-dihydroxyphenyl)acetate transport in via proton symport reversible (34DHPHAt2r)
   (3,4-dihydroxyphenyl)acetate [extracellular space] + H+ [extracellular space] <=> (3,4-dihydroxyphenyl)acetate [cytosol] + H+ [cytosol]

5. 5-aminosalicylic acid permease (5ASAp)
   5-Aminosalicylic Acid (Mesalamine) [extracellular space] <=> 5-Aminosalicylic Acid (Mesalamine) [cytosol]

6. 5-Fluorouracil transport via Faciliated Diffusion (5FURAt)
   5-Fluorouracil [extracellular space] <=> 5-Fluorouracil [cytosol]
   Genes: 222523.6.4430.peg

7. Transport of 4-Aminobutyrate  via Proton Symport, Reversible (ABUTt2r)
   4-Aminobutanoate [extracellular space] + H+ [extracellular space] <=> 4-Aminobutanoate [cytosol] + H+ [cytosol]
   Genes: BCE_RS17970

8. N-Acetyl-5-Aminosalicylic Acid permease (AC5ASAp)
   N-Acetyl-5-Aminosalicylic Acid [cytosol] <=> N-Acetyl-5-Aminosalicylic Acid [extracellular space]

9. Acetoacetate Transport via Proton Symport (ACACt2)
   Acetoacetate [extracellular space] + H+ [extracellular space] <=> Acetoacetate [cytosol] + H+ [cytosol]
   Genes: BCE_RS15905

10. Acetaldehyde Reversible Transport (ACALDt)
   Acetaldehyde [extracellular space] <=> Acetaldehyde [cytosol]

11. N-Acetyl-D-glucosamine transport via PEP:Pyr PTS (ACGApts), EC 2.7.1.69
   N-acetyl-D-glucosamine [extracellular space] + Phosphoenolpyruvate [cytosol] => N-acetyl-D-glucosamine 6-phosphate(2-) [cytosol] + Pyruvate [cytosol]
   Genes: (BCE_RS19710 or BCE_RS02920) and (BCE_RS19710 or BCE_RS02920) and BCE_RS19700 and unknown gene

12. Transport of Pyruvate Reversible via Proton Symport (PYRt2r)
   H+ [extracellular space] + Pyruvate [extracellular space] <=> H+ [cytosol] + Pyruvate [cytosol]

13. N-Acetylisoniazid permease (ACISNZDp)
   N-Acetylisoniazid [cytosol] <=> N-Acetylisoniazid [extracellular space]

14. R acetoin diffusion (ACTNdiff)
   (R)-Acetoin [extracellular space] <=> (R)-Acetoin [cytosol]

15. acetate transporter (ACtr)
   Acetate [extracellular space] <=> Acetate [cytosol]

16. Adenosine Transport Cnt3 (ADNCNT3tc)
   Adenosine [extracellular space] + H+ [extracellular space] <=> Adenosine [cytosol] + H+ [cytosol]
   Genes: BCE_RS25665

17. Adenosylcobalamin transport via ABC system (ADOCBLabc)
   Adenosylcobalamin [extracellular space] + ATP [cytosol] + H2O [cytosol] => Adenosylcobalamin [cytosol] + ADP [cytosol] + H+ [cytosol] + phosphate [cytosol]
   Genes: 222523.6.4263_54.peg or 222523.6.4264_56.peg or 222523.6.4265_55.peg

18. L-alanyl-L-aspartate transport via ABC system (ALAASPabc)
   L-alanyl-L-aspartate [extracellular space] + ATP [cytosol] + H2O [cytosol] => ADP [cytosol] + L-alanyl-L-aspartate [cytosol] + H+ [cytosol] + phosphate [cytosol]
   Genes: (BCE_RS05240 or BCE_RS01160 or BCE_RS01375 or BCE_RS06590) or (BCE_RS11840 or BCE_RS04715 or BCE_RS01150 or BCE_RS05230 or BCE_RS06580 or BCE_RS11270) or (BCE_RS01155 or BCE_RS01370 or BCE_RS06585 or BCE_RS05235 or BCE_RS03810) or (BCE_RS01190 or BCE_RS14105 or BCE_RS09515 or BCE_RS13920 or BCE_RS01350 or BCE_RS04905 or BCE_RS06600 or BCE_RS17245 or BCE_RS09690 or BCE_RS01165 or BCE_RS17240 or BCE_RS01195 or BCE_RS06570 or BCE_RS03790 or BCE_RS17250 or BCE_RS05220 or BCE_RS10410)

19. L-alanyl-L-glutamine transport via ABC system (ALAGLNabc)
   L-alanyl-L-glutamine [extracellular space] + ATP [cytosol] + H2O [cytosol] => ADP [cytosol] + L-alanyl-L-glutamine [cytosol] + H+ [cytosol] + phosphate [cytosol]
   Genes: (BCE_RS05240 or BCE_RS01160 or BCE_RS06590 or BCE_RS01375) or (BCE_RS05230 or BCE_RS06580 or BCE_RS11270 or BCE_RS11840 or BCE_RS04715 or BCE_RS01150) or (BCE_RS03810 or BCE_RS05235 or BCE_RS06585 or BCE_RS01370 or BCE_RS01155) or (BCE_RS01350 or BCE_RS06600 or BCE_RS04905 or BCE_RS17245 or BCE_RS09515 or BCE_RS14105 or BCE_RS01190 or BCE_RS13920 or BCE_RS06570 or BCE_RS03790 or BCE_RS10410 or BCE_RS05220 or BCE_RS17250 or BCE_RS09690 or BCE_RS17240 or BCE_RS01165 or BCE_RS01195)

20. L-alanyl-L-glutamate transport via ABC system (ALAGLUabc)
   L-alanyl-L-glutamate [extracellular space] + ATP [cytosol] + H2O [cytosol] => ADP [cytosol] + L-alanyl-L-glutamate [cytosol] + H+ [cytosol] + phosphate [cytosol]
   Genes: (BCE_RS05240 or BCE_RS01160 or BCE_RS01375 or BCE_RS06590) or (BCE_RS11840 or BCE_RS01150 or BCE_RS04715 or BCE_RS11270 or BCE_RS05230 or BCE_RS06580) or (BCE_RS01155 or BCE_RS01370 or BCE_RS06585 or BCE_RS05235 or BCE_RS03810) or (BCE_RS01190 or BCE_RS09515 or BCE_RS14105 or BCE_RS13920 or BCE_RS01350 or BCE_RS04905 or BCE_RS06600 or BCE_RS17245 or BCE_RS09690 or BCE_RS01165 or BCE_RS17240 or BCE_RS01195 or BCE_RS06570 or BCE_RS03790 or BCE_RS17250 or BCE_RS10410 or BCE_RS05220)

21. L-alanylglycine transport via ABC system (ALAGLYabc)
   L-alanylglycine [extracellular space] + ATP [cytosol] + H2O [cytosol] => ADP [cytosol] + L-alanylglycine [cytosol] + H+ [cytosol] + phosphate [cytosol]
   Genes: (BCE_RS05240 or BCE_RS01160 or BCE_RS06590 or BCE_RS01375) or (BCE_RS11270 or BCE_RS05230 or BCE_RS06580 or BCE_RS04715 or BCE_RS01150 or BCE_RS11840) or (BCE_RS03810 or BCE_RS06585 or BCE_RS01370 or BCE_RS05235 or BCE_RS01155) or (BCE_RS17245 or BCE_RS01350 or BCE_RS04905 or BCE_RS06600 or BCE_RS13920 or BCE_RS01190 or BCE_RS14105 or BCE_RS09515 or BCE_RS03790 or BCE_RS17250 or BCE_RS10410 or BCE_RS05220 or BCE_RS06570 or BCE_RS01195 or BCE_RS09690 or BCE_RS01165 or BCE_RS17240)

22. L-alanyl-L-histidine transport via ABC system (ALAHISabc)
   L-alanyl-L-histidine [extracellular space] + ATP [cytosol] + H2O [cytosol] => ADP [cytosol] + L-alanyl-L-histidine [cytosol] + H+ [cytosol] + phosphate [cytosol]
   Genes: (BCE_RS05240 or BCE_RS01160 or BCE_RS01375 or BCE_RS06590) or (BCE_RS11270 or BCE_RS06580 or BCE_RS05230 or BCE_RS04715 or BCE_RS01150 or BCE_RS11840) or (BCE_RS03810 or BCE_RS01370 or BCE_RS06585 or BCE_RS05235 or BCE_RS01155) or (BCE_RS17245 or BCE_RS01350 or BCE_RS04905 or BCE_RS06600 or BCE_RS13920 or BCE_RS01190 or BCE_RS14105 or BCE_RS09515 or BCE_RS03790 or BCE_RS17250 or BCE_RS05220 or BCE_RS10410 or BCE_RS06570 or BCE_RS01195 or BCE_RS09690 or BCE_RS01165 or BCE_RS17240)

23. L-alanyl-L-leucine transport via ABC system (ALALEUabc)
   L-alanyl-L-leucine [extracellular space] + ATP [cytosol] + H2O [cytosol] => ADP [cytosol] + L-alanyl-L-leucine [cytosol] + H+ [cytosol] + phosphate [cytosol]
   Genes: (BCE_RS05240 or BCE_RS01160 or BCE_RS01375 or BCE_RS06590) or (BCE_RS06580 or BCE_RS05230 or BCE_RS11270 or BCE_RS11840 or BCE_RS04715 or BCE_RS01150) or (BCE_RS03810 or BCE_RS05235 or BCE_RS06585 or BCE_RS01370 or BCE_RS01155) or (BCE_RS01195 or BCE_RS01165 or BCE_RS17240 or BCE_RS09690 or BCE_RS17250 or BCE_RS05220 or BCE_RS10410 or BCE_RS03790 or BCE_RS06570 or BCE_RS13920 or BCE_RS01190 or BCE_RS14105 or BCE_RS09515 or BCE_RS17245 or BCE_RS04905 or BCE_RS06600 or BCE_RS01350)

24. Transport of Alanine via Pat4 (ALAPAT4te)
   L-alanine [extracellular space] <=> L-alanine [cytosol]
   Genes: 222523.6.724.peg

25. L-alanyl-L-threonine transport via ABC system (ALATHRabc)
   L-alanyl-L-threonine [extracellular space] + ATP [cytosol] + H2O [cytosol] => ADP [cytosol] + L-alanyl-L-threonine [cytosol] + H+ [cytosol] + phosphate [cytosol]
   Genes: (BCE_RS01375 or BCE_RS06590 or BCE_RS05240 or BCE_RS01160) or (BCE_RS11840 or BCE_RS04715 or BCE_RS01150 or BCE_RS11270 or BCE_RS05230 or BCE_RS06580) or (BCE_RS03810 or BCE_RS06585 or BCE_RS05235 or BCE_RS01370 or BCE_RS01155) or (BCE_RS09690 or BCE_RS17240 or BCE_RS01165 or BCE_RS01195 or BCE_RS06570 or BCE_RS03790 or BCE_RS10410 or BCE_RS05220 or BCE_RS17250 or BCE_RS14105 or BCE_RS09515 or BCE_RS01190 or BCE_RS13920 or BCE_RS01350 or BCE_RS06600 or BCE_RS04905 or BCE_RS17245)

26. Alanine-Sodium Symporter (ALAt4)
   L-alanine [extracellular space] + Sodium [extracellular space] => L-alanine [cytosol] + Sodium [cytosol]
   Genes: BCE_RS03700 or BCE_RS24920 or BCE_RS24970 or BCE_RS24975 or BCE_RS13825

27. arbutin transport via PEP:Pyr PTS (ARBTpts)
   Arbutin [extracellular space] + Phosphoenolpyruvate [cytosol] => Arbutin 6-phosphate [cytosol] + Pyruvate [cytosol]
   Genes: unknown genes and BCE_RS19700 and unknown genes

28. L-arabinose transport via ABC system (ARBabc), EC 3.6.3.17
   L-arabinose [extracellular space] + ATP [cytosol] + H2O [cytosol] => ADP [cytosol] + L-arabinose [cytosol] + H+ [cytosol] + phosphate [cytosol]
   Genes: BCE_RS09415

29. L-arginine transport via ABC system (ARGabc), EC 3.6.3.21
   L-arginine [extracellular space] + ATP [cytosol] + H2O [cytosol] => ADP [cytosol] + L-arginine [cytosol] + H+ [cytosol] + phosphate [cytosol]
   Genes: 222523.6.4043_27.peg or 222523.6.4044_28.peg or 222523.6.4045_29.peg

30. Y+Lat2 Utilized Transport (r1667)
   L-arginine [extracellular space] + Ornithine [cytosol] <=> L-arginine [cytosol] + Ornithine [extracellular space]
   Genes: 222523.6.448.peg

31. L arginine transport in via proton symport (ARGt2)
   L-arginine [extracellular space] + H+ [extracellular space] => L-arginine [cytosol] + H+ [cytosol]
   Genes: BCE_RS14630 or BCE_RS04025 or BCE_RS02880 or BCE_RS03725

32. arsenobetaine transport in via ABC system (ARSENBabc)
   Arsenobetaine [extracellular space] + ATP [cytosol] + H2O [cytosol] => ADP [cytosol] + Arsenobetaine [cytosol] + H+ [cytosol] + phosphate [cytosol]
   Genes: (BCE_RS11340 or BCE_RS13620) and BCE_RS11340 and (BCE_RS11335 or BCE_RS13625)

33. arsenobetaine transport in via proton symport (ARSENBt2)
   Arsenobetaine [extracellular space] + H+ [extracellular space] <=> Arsenobetaine [cytosol] + H+ [cytosol]
   Genes: BCE_RS03295 or BCE_RS25685

34. L-asparagine reversible transport via proton symport (ASNt2r)
   L-asparagine [extracellular space] + H+ [extracellular space] <=> L-asparagine [cytosol] + H+ [cytosol]

35. arsenite transport via diffusion (ASO3t)
   arsenite [extracellular space] <=> arsenite [cytosol]
   Genes: BCE_RS16680 or BCE_RS24240 or BCE_RS25620

36. Arsenate transport via permease (ASO4t)
   arsenate [extracellular space] <=> arsenate [cytosol]
   Genes: BCE_RS25620 or BCE_RS24240 or BCE_RS16680

37. Aspartate transport via proton symport (2 H) irreversible (ASPt2_2i)
   L-aspartate [extracellular space] + 2 H+ [extracellular space] => L-aspartate [cytosol] + 2 H+ [cytosol]
   Genes: BCE_RS17255

38. L-aspartate reversible transport via proton symport (ASPt2r)
   L-aspartate [extracellular space] + H+ [extracellular space] <=> L-aspartate [cytosol] + H+ [cytosol]
   Genes: BCE_RS07790

39. Transport of (R)-3-hydroxybutanoate [extraorganism-cytosol](passive) (BHBtp)
   (R)-3-hydroxybutyrate [extracellular space] <=> (R)-3-hydroxybutyrate [cytosol]
   Genes: BCE_RS11055

40. R R butanediol transport inout via diffusion reversible (BTDt1_RR)
   R R 2 3 Butanediol [cytosol] <=> R R 2 3 Butanediol [extracellular space]

41. Biotin transport via ABC system (BTNabc)
   ATP [cytosol] + Biotin [extracellular space] + H2O [cytosol] => ADP [cytosol] + Biotin [cytosol] + H+ [cytosol] + phosphate [cytosol]
   Genes: 222523.6.3485_16.peg or 222523.6.4841_16.peg

42. butanesulfonate transport via ABC system (BUTSO3abc)
   ATP [cytosol] + butanesulfonate [extracellular space] + H2O [cytosol] => ADP [cytosol] + butanesulfonate [cytosol] + H+ [cytosol] + phosphate [cytosol]
   Genes: BCE_RS14290 and BCE_RS14285 and BCE_RS14295

43. Butyrate Transport via Proton Symport, Reversible (BUTt2r)
   Butyrate [extracellular space] + H+ [extracellular space] <=> Butyrate [cytosol] + H+ [cytosol]
   Genes: BCE_RS15905

44. Benzamide transport via proton symport (BZAMt2r)
   Benzamide [extracellular space] + H+ [extracellular space] <=> Benzamide [cytosol] + H+ [cytosol]

45. beta-glucuronidase reaction product export Benzoate (BZte)
   benzoate [cytosol] => benzoate [extracellular space]

46. Calcium transport via proton antiport, irreversible (CAt4i)
   calcium(2+) [extracellular space] + H+ [cytosol] => calcium(2+) [cytosol] + H+ [extracellular space]
   Genes: WP_000482144.1 or BCE_RS02820

47. cadmium transport out via ABC system (CD2abc1), EC 3.6.3.3, 3.6.3.46
   ATP [cytosol] + Cadmium [cytosol] + H2O [cytosol] => ADP [cytosol] + Cadmium [extracellular space] + H+ [cytosol] + phosphate [cytosol]
   Genes: BCE_RS18000 or BCE_RS27805 or BCE_RS02770

48. cadmium transport out via antiport, reversible (CD2t6r)
   Cadmium [cytosol] + H+ [extracellular space] + potassium [extracellular space] <=> Cadmium [extracellular space] + H+ [cytosol] + potassium [cytosol]
   Genes: BCE_RS18020 or BCE_RS09115

49. potassium transport via uniport reversible (facilitated diffusion) (Kt1r)
   potassium [extracellular space] <=> potassium [cytosol]

50. potassium proton antiporter irreversible (Kt3)
   H+ [extracellular space] + potassium [cytosol] => H+ [cytosol] + potassium [extracellular space]
   Genes: BCE_RS07165 or BCE_RS19275

51. H+/K+ Gastric/Non-Gastric P-ATPase And ABC ATPase (HKt), EC 3.6.3.10, 3.6.3.12
   ATP [cytosol] + H2O [cytosol] + potassium [extracellular space] => ADP [cytosol] + H+ [extracellular space] + potassium [cytosol] + phosphate [cytosol]
   Genes: BCE_RS04325 or BCE_RS04320 or BCE_RS04330

52. Zinc transport out via antiport (ZN2t4)
   H+ [extracellular space] + potassium [extracellular space] + Zinc [cytosol] <=> H+ [cytosol] + potassium [cytosol] + Zinc [extracellular space]
   Genes: BCE_RS18020 or BCE_RS09115

53. zinc transport via ABC system (ZNabc), EC 3.6.3.5
   ATP [cytosol] + H2O [cytosol] + Zinc [extracellular space] => ADP [cytosol] + H+ [cytosol] + phosphate [cytosol] + Zinc [cytosol]
   Genes: BCE_RS20890 and BCE_RS20895 and (BCE_RS27815 or BCE_RS10380)

54. cellobiose transport via PEPPyr PTS (CELBpts)
   cellobiose [extracellular space] + Phosphoenolpyruvate [cytosol] => 6-Phospho-beta-D-glucosyl-(1,4)-D-glucose [cytosol] + Pyruvate [cytosol]
   Genes: ((BCE_RS25550 or BCE_RS25525 or BCE_RS04670) and (BCE_RS04660 or BCE_RS25545 or BCE_RS25520)) or (BCE_RS25530 or BCE_RS25555 or BCE_RS04665)

55. L-cysteinylglycine transport via ABC system (CGLYabc)
   ATP [cytosol] + L-cysteinylglycine [extracellular space] + H2O [cytosol] => ADP [cytosol] + L-cysteinylglycine [cytosol] + H+ [cytosol] + phosphate [cytosol]
   Genes: (BCE_RS01375 or BCE_RS06590 or BCE_RS05240 or BCE_RS01160) or (BCE_RS11270 or BCE_RS05230 or BCE_RS06580 or BCE_RS11840 or BCE_RS01150 or BCE_RS04715) or (BCE_RS03810 or BCE_RS01155 or BCE_RS01370 or BCE_RS06585 or BCE_RS05235) or (BCE_RS13920 or BCE_RS01190 or BCE_RS14105 or BCE_RS09515 or BCE_RS17245 or BCE_RS04905 or BCE_RS06600 or BCE_RS01350 or BCE_RS01195 or BCE_RS01165 or BCE_RS17240 or BCE_RS09690 or BCE_RS17250 or BCE_RS05220 or BCE_RS10410 or BCE_RS03790 or BCE_RS06570)

56. choline transport via proton symport, reversible (CHLt2r)
   Choline [extracellular space] + H+ [extracellular space] <=> Choline [cytosol] + H+ [cytosol]
   Genes: BCE_RS26710

57. citrate transport in via proton symport (CITt2)
   Citrate [extracellular space] + H+ [extracellular space] => Citrate [cytosol] + H+ [cytosol]

58. CO2 Transporter via Diffusion (CO2t)
   CO2 [extracellular space] <=> CO2 [cytosol]

59. cobalt transport in/out via permease (no H+) (COBALTt5)
   Co2+ [cytosol] <=> Co2+ [extracellular space]
   Genes: WP_001998197.1 or BCE_RS19900 or BCE_RS15225 or BCE_RS10455

60. Crotono-betaine ABC transport (CTBTabc)
   ATP [cytosol] + crotonobetaine [extracellular space] + H2O [cytosol] => ADP [cytosol] + crotonobetaine [cytosol] + H+ [cytosol] + phosphate [cytosol]
   Genes: (BCE_RS11340 or BCE_RS13620) and (BCE_RS13625 or BCE_RS11335) and BCE_RS11340

61. L-cysteine transport via ABC system (CYSabc), EC 3.6.3.21
   ATP [cytosol] + L-cysteine [extracellular space] + H2O [cytosol] => ADP [cytosol] + L-cysteine [cytosol] + H+ [cytosol] + phosphate [cytosol]
   Genes: 222523.6.3381_19.peg

62. Cytidine Transport in via Proton Symport, Reversible (CYTDt2r)
   Cytidine [extracellular space] + H+ [extracellular space] <=> Cytidine [cytosol] + H+ [cytosol]
   Genes: BCE_RS25665

63. deoxyadenosine transport in via proton symport reversible (DADNt2r)
   2-deoxyadenosine [extracellular space] + H+ [extracellular space] <=> 2-deoxyadenosine [cytosol] + H+ [cytosol]
   Genes: unknown gene and BCE_RS25665

64. deoxycytidine transport in via proton symport reversible (DCYTt2r)
   Deoxycytidine [extracellular space] + H+ [extracellular space] <=> Deoxycytidine [cytosol] + H+ [cytosol]
   Genes: BCE_RS25665

65. Dextrin uptake via ABC transporter (DEXTRINabc)
   ATP [cytosol] + Dextrin [extracellular space] + H2O [cytosol] => ADP [cytosol] + Dextrin [cytosol] + H+ [cytosol] + phosphate [cytosol]

66. Gemcitabine (2,2-difluorodeoxycytidine) Purine nucleoside ABC transporter (DFDCYTDabc)
   ATP [cytosol] + Gemcitabine [extracellular space] + H2O [cytosol] => ADP [cytosol] + Gemcitabine [cytosol] + H+ [cytosol] + phosphate [cytosol]

67. 2,2-Difluorodeoxyuridine export (DFDURIte)
   2,2-Difluorodeoxyuridine [cytosol] => 2,2-Difluorodeoxyuridine [extracellular space]

68. deoxyguanosine transport in via proton symport (DGSNt2)
   Deoxyguanosine [extracellular space] + H+ [extracellular space] => Deoxyguanosine [cytosol] + H+ [cytosol]
   Genes: BCE_RS25665

69. deoxyinosine transport in via proton symport (DINSt2)
   Deoxyinosine [extracellular space] + H+ [extracellular space] => Deoxyinosine [cytosol] + H+ [cytosol]
   Genes: BCE_RS25665

70. Deoxyribose transport via ABC system (DRIBabc)
   ATP [cytosol] + 2-deoxy-D-ribose [extracellular space] + H2O [cytosol] => ADP [cytosol] + 2-deoxy-D-ribose [cytosol] + H+ [cytosol] + phosphate [cytosol]
   Genes: BCE_RS03845 and BCE_RS03850 and BCE_RS03840 and BCE_RS03855

71. deoxyuridine transport in via proton symport (DURIt2)
   Deoxyuridine [extracellular space] + H+ [extracellular space] => Deoxyuridine [cytosol] + H+ [cytosol]
   Genes: BCE_RS25665

72. D-Lactate Transport via Proton Symport (D_LACt2)
   H+ [extracellular space] + D-lactate [extracellular space] <=> H+ [cytosol] + D-lactate [cytosol]

73. ethanesulfonate transport via ABC system (ETHSO3abc)
   ATP [cytosol] + ethanesulfonate [extracellular space] + H2O [cytosol] => ADP [cytosol] + ethanesulfonate [cytosol] + H+ [cytosol] + phosphate [cytosol]
   Genes: BCE_RS14290 and BCE_RS14295 and BCE_RS14285

74. ethanol reversible transport via proton symport (ETOHt2r)
   Ethanol [extracellular space] + H+ [extracellular space] <=> Ethanol [cytosol] + H+ [cytosol]

75. 5-fluorocytosine transport via Faciliated Diffusion (FCSNt)
   5-Fluorocytosine [extracellular space] <=> 5-Fluorocytosine [cytosol]
   Genes: 222523.6.4430.peg

76. iron (II) transport via ABC system (FE2abc)
   ATP [cytosol] + Fe2+ [extracellular space] + H2O [cytosol] => ADP [cytosol] + Fe2+ [cytosol] + H+ [cytosol] + phosphate [cytosol]
   Genes: BCE_RS04070 or BCE_RS23715 or BCE_RS04075

77. iron (III) transport via ABC system (FE3abc), EC 3.6.3.30
   ATP [cytosol] + Fe3+ [extracellular space] + H2O [cytosol] => ADP [cytosol] + Fe3+ [cytosol] + H+ [cytosol] + phosphate [cytosol]

78. Ferrichrome transport via ABC module (FECRMabc)
   ATP [cytosol] + Ferrichrome [extracellular space] + H2O [cytosol] => ADP [cytosol] + Ferrichrome [cytosol] + H+ [cytosol] + phosphate [cytosol]
   Genes: unknown genes and (BCE_RS02415 or BCE_RS26405 or BCE_RS16700)

79. iron (III) dicitrate transport via ABC system (FEDCabc)
   ATP [cytosol] + 2 Citrate [extracellular space] + Fe3+ [extracellular space] + H2O [cytosol] => ADP [cytosol] + 2 Citrate [cytosol] + Fe3+ [cytosol] + H+ [cytosol] + phosphate [cytosol]
   Genes: BCE_RS11205 or BCE_RS16695

80. Folate Transport by ABCa11 (FOLABCCte)
   ATP [cytosol] + Folate [cytosol] + H2O [cytosol] => ADP [cytosol] + Folate [extracellular space] + H+ [cytosol] + phosphate [cytosol]
   Genes: 222523.6.134_27.peg or 222523.6.135_27.peg or 222523.6.136_26.peg

81. formate transport in via proton symport (FORt2r)
   Formate [extracellular space] + H+ [extracellular space] <=> Formate [cytosol] + H+ [cytosol]
   Genes: BCE_RS17985 or BCE_RS17155

82. D-fructose transport via PEP:Pyr PTS (FRUpts)
   D-Fructose [extracellular space] + Phosphoenolpyruvate [cytosol] => D-Fructose 1-phosphate [cytosol] + Pyruvate [cytosol]
   Genes: BCE_RS19700 and BCE_RS17935 and BCE_RS17935 and BCE_RS17935 and unknown gene

83. Transport of D-Fructose via Uniport (FRUt1r)
   D-Fructose [extracellular space] <=> D-Fructose [cytosol]

84. Fumarate transport via proton symport (2 H) (FUMt2_2)
   Fumarate [extracellular space] + 2 H+ [extracellular space] => Fumarate [cytosol] + 2 H+ [cytosol]
   Genes: BCE_RS17255

85. Galactitol transport via PEP:Pyr PTS (GALTpts)
   galactitol [extracellular space] + Phosphoenolpyruvate [cytosol] => Galactitol 1-phosphate [cytosol] + Pyruvate [cytosol]
   Genes: unknown genes and BCE_RS19700 and unknown genes

86. D-glucosamine transport via PEP:Pyr PTS (GAMpts)
   D-Glucosamine [extracellular space] + Phosphoenolpyruvate [cytosol] => D-Glucosamine 6-phosphate [cytosol] + Pyruvate [cytosol]
   Genes: BCE_RS19700 and unknown gene

87. gbbtn[c] ABC transport (GBBTNabc)
   ATP [cytosol] + gamma-butyrobetaine [extracellular space] + H2O [cytosol] => ADP [cytosol] + gamma-butyrobetaine [cytosol] + H+ [cytosol] + phosphate [cytosol]
   Genes: (BCE_RS11340 or BCE_RS13620) and (BCE_RS11335 or BCE_RS13625) and BCE_RS11340

88. Glycoaldehydye reversible transport (GCALDt)
   glycolaldehyde [extracellular space] <=> glycolaldehyde [cytosol]

89. D-gluconate transport via proton symport, reversible (GLCNt2r)
   D-gluconate [extracellular space] + H+ [extracellular space] <=> D-gluconate [cytosol] + H+ [cytosol]
   Genes: BCE_RS11295

90. D-glucose transport via ABC system (GLCabc), EC 3.6.3.17
   ATP [cytosol] + D-glucose [extracellular space] + H2O [cytosol] => ADP [cytosol] + D-glucose [cytosol] + H+ [cytosol] + phosphate [cytosol]
   Genes: BCE_RS09415

91. D-glucose transport via PEP:Pyr PTS (GLCpts)
   D-glucose [extracellular space] + Phosphoenolpyruvate [cytosol] => D-Glucose 6-phosphate [cytosol] + Pyruvate [cytosol]
   Genes: (unknown gene and BCE_RS26105 and unknown gene) or (BCE_RS19700 and unknown gene and BCE_RS26105 and unknown genes or (BCE_RS02570 and BCE_RS02570)

92. L-glutamate transport via proton symport, reversible (GLUt2r)
   L-glutamate [extracellular space] + H+ [extracellular space] <=> L-glutamate [cytosol] + H+ [cytosol]
   Genes: BCE_RS07565 or BCE_RS07790

93. Glycyl-L-asparagine transport via ABC system (GLYASNabc)
   ATP [cytosol] + Glycyl-L-asparagine [extracellular space] + H2O [cytosol] => ADP [cytosol] + Glycyl-L-asparagine [cytosol] + H+ [cytosol] + phosphate [cytosol]
   Genes: (BCE_RS06590 or BCE_RS01375 or BCE_RS01160 or BCE_RS05240) or (BCE_RS11840 or BCE_RS01150 or BCE_RS04715 or BCE_RS06580 or BCE_RS05230 or BCE_RS11270) or (BCE_RS03810 or BCE_RS01155 or BCE_RS06585 or BCE_RS01370 or BCE_RS05235) or (BCE_RS06600 or BCE_RS04905 or BCE_RS01350 or BCE_RS17245 or BCE_RS09515 or BCE_RS14105 or BCE_RS01190 or BCE_RS13920 or BCE_RS06570 or BCE_RS05220 or BCE_RS10410 or BCE_RS17250 or BCE_RS03790 or BCE_RS17240 or BCE_RS01165 or BCE_RS09690 or BCE_RS01195)

94. Glycyl-L-aspartate transport via ABC system (GLYASPabc)
   ATP [cytosol] + Glycyl-L-aspartate [extracellular space] + H2O [cytosol] => ADP [cytosol] + Glycyl-L-aspartate [cytosol] + H+ [cytosol] + phosphate [cytosol]
   Genes: (BCE_RS01375 or BCE_RS06590 or BCE_RS01160 or BCE_RS05240) or (BCE_RS11270 or BCE_RS05230 or BCE_RS06580 or BCE_RS04715 or BCE_RS01150 or BCE_RS11840) or (BCE_RS03810 or BCE_RS01155 or BCE_RS05235 or BCE_RS06585 or BCE_RS01370) or (BCE_RS17245 or BCE_RS04905 or BCE_RS06600 or BCE_RS01350 or BCE_RS13920 or BCE_RS01190 or BCE_RS09515 or BCE_RS14105 or BCE_RS17250 or BCE_RS05220 or BCE_RS10410 or BCE_RS03790 or BCE_RS06570 or BCE_RS01195 or BCE_RS01165 or BCE_RS17240 or BCE_RS09690)

95. Glycine betaine transport via ABC system (GLYBabc)
   ATP [cytosol] + glycine betaine [extracellular space] + H2O [cytosol] => ADP [cytosol] + glycine betaine [cytosol] + H+ [cytosol] + phosphate [cytosol]
   Genes: ((BCE_RS13625 or BCE_RS11335) and BCE_RS11340 and (BCE_RS11340 or BCE_RS13620)) or (BCE_RS11335 or BCE_RS13625)

96. Glycine betaine transport via proton symport, reversible (GLYBt2r)
   glycine betaine [extracellular space] + H+ [extracellular space] <=> glycine betaine [cytosol] + H+ [cytosol]
   Genes: BCE_RS25685 or BCE_RS03295

97. sn-Glycerol 3-phosphate transport via ABC system (GLYC3Pabc), EC 3.6.3.20
   ATP [cytosol] + Glycerol 3-phosphate [extracellular space] + H2O [cytosol] => ADP [cytosol] + Glycerol 3-phosphate [cytosol] + H+ [cytosol] + phosphate [cytosol]
   Genes: BCE_RS03360 or BCE_RS03375 or BCE_RS03370 or BCE_RS03365

98. glycerol-3-phosphate transport in via proton symport irreversible (GLYC3Pti)
   Glycerol 3-phosphate [extracellular space] + H+ [extracellular space] => Glycerol 3-phosphate [cytosol] + H+ [cytosol]
   Genes: BCE_RS03815 or WP_000466377.1

99. Gly-Cys ABC transporter (GLYCYSabc)
   ATP [cytosol] + Gly-Cys [extracellular space] + H2O [cytosol] => ADP [cytosol] + Gly-Cys [cytosol] + H+ [cytosol] + phosphate [cytosol]
   Genes: (BCE_RS01375 or BCE_RS06590 or BCE_RS01160 or BCE_RS05240) or (BCE_RS06580 or BCE_RS05230 or BCE_RS11270 or BCE_RS11840 or BCE_RS04715 or BCE_RS01150) or (BCE_RS03810 or BCE_RS01155 or BCE_RS05235 or BCE_RS06585 or BCE_RS01370) or (BCE_RS01195 or BCE_RS17240 or BCE_RS01165 or BCE_RS09690 or BCE_RS10410 or BCE_RS05220 or BCE_RS17250 or BCE_RS03790 or BCE_RS06570 or BCE_RS13920 or BCE_RS14105 or BCE_RS09515 or BCE_RS01190 or BCE_RS17245 or BCE_RS06600 or BCE_RS04905 or BCE_RS01350)

100. Glycerol Transport via Channel (GLYCt)
   Glycerol [cytosol] <=> Glycerol [extracellular space]
   Genes: BCE_RS05745

101. Glycyl-L-glutamine transport via ABC system (GLYGLNabc)
   ATP [cytosol] + Glycyl-L-glutamine [extracellular space] + H2O [cytosol] => ADP [cytosol] + Glycyl-L-glutamine [cytosol] + H+ [cytosol] + phosphate [cytosol]
   Genes: (BCE_RS05240 or BCE_RS01160 or BCE_RS06590 or BCE_RS01375) or (BCE_RS11270 or BCE_RS06580 or BCE_RS05230 or BCE_RS11840 or BCE_RS04715 or BCE_RS01150) or (BCE_RS01155 or BCE_RS06585 or BCE_RS01370 or BCE_RS05235 or BCE_RS03810) or (BCE_RS06570 or BCE_RS03790 or BCE_RS10410 or BCE_RS05220 or BCE_RS17250 or BCE_RS09690 or BCE_RS17240 or BCE_RS01165 or BCE_RS01195 or BCE_RS01350 or BCE_RS06600 or BCE_RS04905 or BCE_RS17245 or BCE_RS14105 or BCE_RS09515 or BCE_RS01190 or BCE_RS13920)